# Steroid biosynthesis - Oryza sativa japonica (Japanese rice) (RAPDB)
KEGG pathway dosa00100
Organism: Oryza sativa japonica (Japanese rice) (RAPDB) (Eukaryotes > Plants > Monocots > Grass family)
The steps and any description are KEGG's general ones. This genome's genes are matched to them by orthology.
Class: Metabolism > Lipid metabolism

Phytosterol biosynthesis, squalene 2,3-epoxide => campesterol/sitosterol (module M00917, partly present):
1) (S)-2,3-Epoxysqualene <=> Cycloartenol (R03200, EC 5.4.99.8). Catalysed by cycloartenol synthase: Os02g0139700.
2) Cycloartenol => 24-Methylidenecycloartanol. Cycloartenol + S-Adenosyl-L-methionine <=> 24-Methylidenecycloartanol + S-Adenosyl-L-homocysteine (R07481, EC 2.1.1.41). Catalysed by sterol 24-C-methyltransferase: Os03g0807600, Os07g0206700.
3) 24-Methylidenecycloartanol => 3beta-Hydroxy-4beta,14alpha-dimethyl-9beta,19-cyclo-5alpha-ergost-24(24(1))-en-4alpha-carboxylate. 24-Methylidenecycloartanol + 6 Ferrocytochrome b5 + 3 Oxygen + 6 H+ <=> 3beta-Hydroxy-4beta,14alpha-dimethyl-9beta,19-cyclo-5alpha-ergost-24(24(1))-en-4alpha-carboxylate + 6 Ferricytochrome b5 + 4 H2O (R12377, EC 1.14.18.10). Catalysed by plant 4,4-dimethylsterol C-4alpha-methyl-monooxygenase: Os03g0108500, Os10g0545200.
4) 3beta-Hydroxy-4beta,14alpha-dimethyl-9beta,19-cyclo-5alpha-ergost-24(24(1))-en-4alpha-carboxylate => Cycloeucalenone. 3beta-Hydroxy-4beta,14alpha-dimethyl-9beta,19-cyclo-5alpha-ergost-24(24(1))-en-4alpha-carboxylate + NAD+ <=> Cycloeucalenone + NADH + CO2 + H+ (R12371, EC 1.1.1.418). Catalysed by plant 3beta-hydroxysteroid-4alpha-carboxylate 3-dehydrogenase: Os03g0404800, Os03g0405000.
5) Cycloeucalenone => Cycloeucalenol. Reaction R12399. No gene is listed for this step.
6) Cycloeucalenol => Obtusifoliol. Reaction R03775. No gene is listed for this step.
7) Obtusifoliol => 4alpha-Methyl-5alpha-ergosta-8,14,24(28)-trien-3beta-ol. Obtusifoliol + 3 [Reduced NADPH---hemoprotein reductase] + 3 Oxygen <=> 4alpha-Methyl-5alpha-ergosta-8,14,24(28)-trien-3beta-ol + Formate + 3 [Oxidized NADPH---hemoprotein reductase] + 4 H2O (R05731, EC 1.14.14.154). Catalysed by sterol 14alpha-demethylase: Os02g0113200, Os02g0323600, Os05g0211100, Os05g0416400, Os11g0525200.
8) 4alpha-Methyl-5alpha-ergosta-8,14,24(28)-trien-3beta-ol => 4alpha-Methylfecosterol. Reaction R07483. No gene is listed for this step.
9) 4alpha-Methylfecosterol <=> 24-Methylenelophenol (R07484, EC 5.3.3.5). Catalysed by cholestenol Delta-isomerase: Os01g0103600.
10) 24-Methylenelophenol => 24-Ethylidenelophenol. S-Adenosyl-L-methionine + 24-Methylenelophenol <=> S-Adenosyl-L-homocysteine + 24-Ethylidenelophenol (R05776, EC 2.1.1.143). Catalysed by 24-methylenesterol C-methyltransferase: Os03g0136200.
11) 24-Ethylidenelophenol => 4alpha-Carboxy-stigmasta-7,24(24(1))-dien-3beta-ol. 24-Ethylidenelophenol + 6 Ferrocytochrome b5 + 3 Oxygen + 6 H+ <=> 4alpha-Carboxy-stigmasta-7,24(24(1))-dien-3beta-ol + 6 Ferricytochrome b5 + 4 H2O (R12379, EC 1.14.18.11). Catalysed by plant 4alpha-monomethylsterol monooxygenase: Os07g0101500, Os11g0707600.
12) 4alpha-Carboxy-stigmasta-7,24(24(1))-dien-3beta-ol => Avenastenone. 4alpha-Carboxy-stigmasta-7,24(24(1))-dien-3beta-ol + NAD+ <=> Avenastenone + NADH + CO2 + H+ (R12376, EC 1.1.1.418). Catalysed by plant 3beta-hydroxysteroid-4alpha-carboxylate 3-dehydrogenase: Os03g0404800, Os03g0405000.
13) Avenastenone => Delta7-Avenasterol. Reaction R12401. No gene is listed for this step.
14) Delta7-Avenasterol => 5-Dehydroavenasterol. Delta7-Avenasterol + 2 Ferrocytochrome b5 + Oxygen + 2 H+ <=> 5-Dehydroavenasterol + 2 Ferricytochrome b5 + 2 H2O (R07486, EC 1.14.19.20). Catalysed by Delta7-sterol 5-desaturase: Os01g0134500.
15) 5-Dehydroavenasterol <=> Isofucosterol (R07487, EC 1.3.1.21). Catalysed by 7-dehydrocholesterol reductase: Os02g0465400.
16) Isofucosterol => beta-Sitosterol. Reaction R07488. No gene is listed for this step.
17) From the product of step 9: 24-Methylenelophenol => 3beta-Hydroxyergosta-7,24(24(1))-dien-4alpha-carboxylate. 24-Methylenelophenol + 6 Ferrocytochrome b5 + 3 Oxygen + 6 H+ <=> 3beta-Hydroxyergosta-7,24(24(1))-dien-4alpha-carboxylate + 6 Ferricytochrome b5 + 4 H2O (R12378, EC 1.14.18.11). Catalysed by plant 4alpha-monomethylsterol monooxygenase: Os07g0101500, Os11g0707600.
18) 3beta-Hydroxyergosta-7,24(24(1))-dien-4alpha-carboxylate => Episterone. 3beta-Hydroxyergosta-7,24(24(1))-dien-4alpha-carboxylate + NAD+ <=> Episterone + NADH + CO2 + H+ (R12375, EC 1.1.1.418). Catalysed by plant 3beta-hydroxysteroid-4alpha-carboxylate 3-dehydrogenase: Os03g0404800, Os03g0405000.
19) Episterone => Episterol. Reaction R12400. No gene is listed for this step.
20) Episterol => 5-Dehydroepisterol. Episterol + 2 Ferrocytochrome b5 + Oxygen + 2 H+ <=> 5-Dehydroepisterol + 2 Ferricytochrome b5 + 2 H2O (R07491, EC 1.14.19.20). Catalysed by Delta7-sterol 5-desaturase: Os01g0134500.
21) 5-Dehydroepisterol <=> 24-Methylenecholesterol (R07492, EC 1.3.1.21). Catalysed by 7-dehydrocholesterol reductase: Os02g0465400.
22) 24-Methylenecholesterol => Campesterol. Reaction R07493. No gene is listed for this step.

Cholesterol biosynthesis, FPP => cholesterol (module M00101, partly present):
1) trans,trans-Farnesyl diphosphate => Presqualene diphosphate. 2 trans,trans-Farnesyl diphosphate <=> Diphosphate + Presqualene diphosphate (R00702, EC 2.5.1.21). Catalysed by farnesyl-diphosphate farnesyltransferase: Os03g0805100, Os07g0200700.
2) Presqualene diphosphate => Squalene. Presqualene diphosphate + NADPH + H+ <=> Diphosphate + Squalene + NADP+ (R02872, EC 2.5.1.21). Catalysed by farnesyl-diphosphate farnesyltransferase: Os03g0805100, Os07g0200700.
3) Squalene => (S)-2,3-Epoxysqualene. Squalene + Oxygen + [Reduced NADPH---hemoprotein reductase] <=> (S)-2,3-Epoxysqualene + [Oxidized NADPH---hemoprotein reductase] + H2O (R02874, EC 1.14.14.17). Catalysed by squalene monooxygenase: Os03g0231700, Os03g0231800.
4) (S)-2,3-Epoxysqualene => Lanosterol. Reaction R03199. No gene is listed for this step.
5) Lanosterol => 4,4-Dimethyl-5alpha-cholesta-8,14,24-trien-3beta-ol. Lanosterol + 3 [Reduced NADPH---hemoprotein reductase] + 3 Oxygen <=> 4,4-Dimethyl-5alpha-cholesta-8,14,24-trien-3beta-ol + Formate + 3 [Oxidized NADPH---hemoprotein reductase] + 4 H2O (R05640, EC 1.14.14.154). Catalysed by sterol 14alpha-demethylase: Os02g0113200, Os02g0323600, Os05g0211100, Os05g0416400, Os11g0525200.
6) 4,4-Dimethyl-5alpha-cholesta-8,14,24-trien-3beta-ol => 14-Demethyllanosterol. Reaction R05639. No gene is listed for this step.
7) 14-Demethyllanosterol => 4alpha-Methylzymosterol-4-carboxylate. Reaction R07509. No gene is listed for this step.
8) 4alpha-Methylzymosterol-4-carboxylate => 3-Keto-4-methylzymosterol. Reaction R07494. No gene is listed for this step.
9) 3-Keto-4-methylzymosterol => 4alpha-Methylzymosterol. Reaction R07495. No gene is listed for this step.
10) 4alpha-Methylzymosterol => 4alpha-Carboxy-5alpha-cholesta-8,24-dien-3beta-ol. Reaction R12403. No gene is listed for this step.
11) 4alpha-Carboxy-5alpha-cholesta-8,24-dien-3beta-ol => Zymosterone. Reaction R12404. No gene is listed for this step.
12) Zymosterone => Zymosterol. Reaction R12405. No gene is listed for this step.
13) Zymosterol <=> 5alpha-Cholest-8-en-3beta-ol. Reaction R07498. No gene is listed for this step.
14) 5alpha-Cholest-8-en-3beta-ol => Lathosterol. Lathosterol <=> 5alpha-Cholest-8-en-3beta-ol (R03353, EC 5.3.3.5). Catalysed by cholestenol Delta-isomerase: Os01g0103600.
15) Lathosterol => 7-Dehydrocholesterol. Lathosterol + 2 Ferrocytochrome b5 + Oxygen + 2 H+ <=> 7-Dehydrocholesterol + 2 Ferricytochrome b5 + 2 H2O (R07215, EC 1.14.19.20). Catalysed by Delta7-sterol 5-desaturase: Os01g0134500.
16) 7-Dehydrocholesterol => Cholesterol. Cholesterol + NAD+ <=> 7-Dehydrocholesterol + NADH + H+ (R01451, EC 1.3.1.21). Catalysed by 7-dehydrocholesterol reductase: Os02g0465400. Alternatively: Cholesterol + NADP+ <=> 7-Dehydrocholesterol + NADPH + H+ (R01456, EC 1.3.1.21). Catalysed by 7-dehydrocholesterol reductase: Os02g0465400.

Further reactions:
Zymosterol => Fecosterol. S-Adenosyl-L-methionine + Zymosterol <=> S-Adenosyl-L-homocysteine + Fecosterol (R04427, EC 2.1.1.41). Catalysed by sterol 24-C-methyltransferase: Os03g0807600, Os07g0206700.
beta-Sitosterol => Stigmasterol. beta-Sitosterol + NADPH + H+ + Oxygen <=> Stigmasterol + NADP+ + 2 H2O (R07489, EC 1.14.19.41). Catalysed by sterol 22-desaturase: Os01g0210900, Os01g0211000, Os01g0211200, Os01g0211600.
Episterol => 5,7,24(28)-Ergostatrienol. Episterol + 2 Ferrocytochrome b5 + Oxygen + 2 H+ <=> 5,7,24(28)-Ergostatrienol + 2 Ferricytochrome b5 + 2 H2O (R07505). Catalysed by Delta7-sterol 5-desaturase: Os01g0134500.
24-epi-Campesterol => Brassicasterol. 24-epi-Campesterol + NADPH + H+ + Oxygen <=> Brassicasterol + NADP+ + 2 H2O (R11097, EC 1.14.19.41). Catalysed by sterol 22-desaturase: Os01g0210900, Os01g0211000, Os01g0211200, Os01g0211600.
Lanosterol => 4,4-Dimethyl-5alpha-cholesta-8,14,24-trien-3beta-ol. Lanosterol + 6 Reduced ferredoxin + 6 H+ + 3 Oxygen <=> 4,4-Dimethyl-5alpha-cholesta-8,14,24-trien-3beta-ol + Formate + 6 Oxidized ferredoxin + 4 H2O (R12323, EC 1.14.15.36). Catalysed by sterol 14alpha-demethylase: Os02g0113200, Os02g0323600, Os05g0211100, Os05g0416400, Os11g0525200.
Zymosterol <=> 5alpha-Cholesta-7,24-dien-3beta-ol (R04804, EC 5.3.3.5). Catalysed by cholestenol Delta-isomerase: Os01g0103600.
Cholesterol ester => Cholesterol. Cholesterol ester + H2O <=> Cholesterol + Fatty acid (R01462, EC 3.1.1.13). Catalysed by lysosomal acid lipase/cholesteryl ester hydrolase: Os08g0529800, Os09g0103100; TAG lipase / steryl ester hydrolase / phospholipase A2 / LPA acyltransferase: Os01g0762000, Os03g0810900.
